Generated by homology with MetaCyc database (JunGeng/Microbiota-D3): photorespiration
Organism: Lachnospiraceae bacterium 1 4 56FAA
3 reactions and 3 genes.

1. phosphoglycolate phosphatase;2-phosphoglycerate phosphatase (GPH-RXN), EC 3.1.3.18
   2-phosphoglycolate + H2O => glycolate + phosphate  (system)
   Genes: WP_009268364.1

2. glycolate oxidase (RXN-969), EC 1.1.3.15
   glycolate + oxygen => glyoxylate + hydrogen peroxide  (system)
   Genes: WP_009266347.1

3. serine hydroxymethyltransferase;5,10-methylenetetrahydrofolate:glycine hydroxymethyltransferase (GLYOHMETRANS-RXN), EC 2.1.2.1
   L-serine + H4PteGlun <=> glycine + (-)CH2H4folate + H2O  (system)
   Genes: WP_009266435.1

Genes: WP_009268364.1, WP_009266435.1, WP_009266347.1